# Cardiolipin Biosynthesis CL(10:0/18:0/18:1(9Z)/26:1(9Z)) (PW005657)

Organism: Saccharomyces cerevisiae S288C
Source: YMDB

## Proteins
Probable 1-acyl-sn-glycerol-3-phosphate acyltransferase (SLC1, YDL052C, P33333); Glycerol-3-phosphate O-acyltransferase 1 (GPT1, YBL011W, P32784); Glycerol-3-phosphate O-acyltransferase 2 (GPT2, YKR067W, P36148); Lysophospholipid acyltransferase (ALE1, YOR175C, Q08548); CDP-diacylglycerol--glycerol-3-phosphate 3-phosphatidyltransferase (PGS1, YCL004W, P25578); Phosphatidate cytidylyltransferase (CDS1, YBR029C, P38221); Cardiolipin synthase (CRD1, YDL142C, Q07560); Lipase 5 (TGL5, YOR081C, Q12043); Lipase 4 (TGL4, YKR089C, P36165); Phosphatidylglycerophosphatase GEP4, mitochondrial (GEP4, YHR100C, P38812); Taz1p (N1NWI7); Cld1p (N1P9W4); Mitochondrial distribution and morphology protein 35 (MDM35, YKL053C-A, O60200); Mitochondrial distribution and morphology protein 10 (MDM10, YAL010C, P18409); Maintenance of mitochondrial morphology protein 1 (MMM1, YLL006W, P41800); Mitochondrial distribution and morphology protein 34 (MDM34, YGL219C, P53083); Phosphatidate cytidylyltransferase, mitochondrial (TAM41, YGR046W, P53230); Protein UPS1, mitochondrial (UPS1, YLR193C, Q05776); Lysophosphatidic acid:oleoyl-CoA acyltransferase 1 (LOA1, YPR139C, Q06508); Mitochondrial distribution and morphology protein 12 (MDM12, YOL009C, Q92328)

## Metabolites
Coenzyme A; Glycerol 3-phosphate; Pyrophosphate; LPA(16:0/0:0); Cytidine triphosphate; Palmityl-CoA; Dihydroxyacetone phosphate; Cytidine monophosphate; NADPH; NADP; hexadec-2-enoyl-CoA; palmitoyl-CoA; hydron; water; phosphate; PA(16:0/16:1(9Z)); CL(10:0/18:0/18:1(9Z)/26:1(9Z)); 1-MLCL(0:0/10:0/18:0/18:1(9Z)); 2-MLCL(10:0/18:0/18:1(9Z)/0:0); CDP-DG(10:0/18:0); CDP-DG(18:1(9Z)/26:1(9Z)); PA(10:0/18:0); PGP(16:0/16:0); PG(16:0/16:0); Glycerone phosphate

## Reactions of these enzymes among the pathway's metabolites
1. PA(10:0/18:0) + Hydrogen Ion + Cytidine triphosphate => Pyrophosphate + CDP-DG(10:0/18:0); enzyme: Phosphatidate cytidylyltransferase (CDS1), Phosphatidate cytidylyltransferase, mitochondrial (TAM41)
2. CDP-DG(10:0/18:0) + Glycerol 3-phosphate => PGP(16:0/16:0) + Hydrogen Ion + Cytidine monophosphate; enzyme: CDP-diacylglycerol--glycerol-3-phosphate 3-phosphatidyltransferase (PGS1)
3. PGP(16:0/16:0) + water => phosphate + PG(16:0/16:0); enzyme: Phosphatidylglycerophosphatase GEP4, mitochondrial (GEP4)
4. PG(16:0/16:0) + CDP-DG(18:1(9Z)/26:1(9Z)) => Cytidine monophosphate + Hydrogen Ion + CL(10:0/18:0/18:1(9Z)/26:1(9Z)); enzyme: Cardiolipin synthase (CRD1)
5. CL(10:0/18:0/18:1(9Z)/26:1(9Z)) => 1-MLCL(0:0/10:0/18:0/18:1(9Z)); enzyme: Cld1p (N1P9W4)
6. 2-MLCL(10:0/18:0/18:1(9Z)/0:0) => CL(10:0/18:0/18:1(9Z)/26:1(9Z)); enzyme: Taz1p (N1NWI7)